Butanoate metabolism in Clostridium botulinum C str Eklund
Subsystem of AGORA2 Clostridium botulinum C str Eklund, a genome-scale metabolic model of Clostridium botulinum C str Eklund, version 2.01. It holds 11 reactions and 11 genes.

1. 2-hydroxyglutarate dehydrogenase, EC 1.1.99.2
   2-Oxoglutarate + H+ + NADH ⇌ 2-hydroxyglutarate + NAD+  (cytosol)
   Genes: WP_043989395.1

2. acyl-CoA dehydrogenase (butanoyl-CoA)
   crotonoyl-CoA(4-) + H+ + NADH → Butanoyl-CoA + NAD+  (cytosol)
   Genes: CBC_RS03280 or CBC_RS07750

3. butyrate---acetoacetate CoA-transferase, EC 2.8.3.9
   Acetoacetate + Butanoyl-CoA ⇌ Acetoacetyl-CoA + Butyrate  (cytosol)
   Genes: CBC_RS09330 or CBC_RS09335

4. Acetyl-CoA:acetoacetyl-CoA transferase, reversible, EC 2.8.3.8
   Acetoacetyl-CoA + Acetate ⇌ Acetoacetate + Acetyl-CoA  (cytosol)
   Genes: (CBC_RS06085 or CBC_RS03680) and unknown gene

5. Acetyl-CoA:butyrate-CoA transferase, reversible, EC 2.8.3.8
   Acetate + Butanoyl-CoA ⇌ Acetyl-CoA + Butyrate  (cytosol)
   Genes: (CBC_RS03680 or CBC_RS06085) and unknown gene

6. Butyrate kinase, reversible, EC 2.7.2.7
   ATP + Butyrate ⇌ ADP + Butanoyl phosphate  (cytosol)

7. Phosphate butyryltransferase (EC 2.3.1.19)
   Butanoyl-CoA + phosphate ⇌ Butanoyl phosphate + CoA  (cytosol)

8. acetoacetyl-CoA reductase reversible
   Acetoacetyl-CoA + H+ + NADPH → (S)-3-hydroxybutanoyl-CoA(4-) + NADP+  (cytosol)
   Genes: (CBC_RS03295 or WP_003364544.1 or WP_003364514.1 or CBC_RS02465) or (CBC_RS02465 or WP_003364514.1 or CBC_RS03295 or WP_003364544.1)

9. (S)-3-Hydroxybutanoyl-coa[c] 3-epimerase, EC 5.1.2.3
   (S)-3-hydroxybutanoyl-CoA(4-) ⇌ (R)-3-hydroxybutanoyl-CoA(4-)  (cytosol)

10. Conversion of crotonoyl-CoA to butyryl-CoA by Bcd-Etf complex
   crotonoyl-CoA(4-) + Oxidized ferredoxin + 2 H+ + 2 NADH ⇌ Butanoyl-CoA + Reduced ferredoxin + 2 NAD+  (cytosol)

11. Ferredoxin:NAD oxidoreductase, generating a proton motive force, EC 1.18.1.3
   Reduced ferredoxin [cytosol] + NAD+ [cytosol] ⇌ Oxidized ferredoxin [cytosol] + H+ [extracellular space] + NADH [cytosol]

Genes: WP_043989395.1, CBC_RS06085, CBC_RS03680, CBC_RS03280, CBC_RS07750, CBC_RS09330, CBC_RS09335, CBC_RS03295, WP_003364544.1, WP_003364514.1, CBC_RS02465